# Biosynthesis of secondary metabolites - Thermofilum pendens
KEGG pathway tpe01110
Organism: Thermofilum pendens (Prokaryotes > Archaea > Thermoproteota > Thermofilum)
Genes are placed on KEGG's reference pathway by orthology. The organism may not use every step.
Class: Pathway map

C10-C20 isoprenoid biosynthesis, bacteria (module M00364, complete in this genome):
1. Dimethylallyl diphosphate + Isopentenyl diphosphate <=> Geranyl diphosphate. Dimethylallyl diphosphate + Isopentenyl diphosphate <=> Diphosphate + Geranyl diphosphate (R01658, EC 2.5.1.1). Catalysed by geranylgeranyl diphosphate synthase, type I: Tpen_0606.
2. Geranyl diphosphate + Isopentenyl diphosphate <=> trans,trans-Farnesyl diphosphate. Geranyl diphosphate + Isopentenyl diphosphate <=> Diphosphate + trans,trans-Farnesyl diphosphate (R02003, EC 2.5.1.10). Catalysed by geranylgeranyl diphosphate synthase, type I: Tpen_0606.
3. trans,trans-Farnesyl diphosphate + Isopentenyl diphosphate <=> Geranylgeranyl diphosphate. trans,trans-Farnesyl diphosphate + Isopentenyl diphosphate <=> Diphosphate + Geranylgeranyl diphosphate (R02061, EC 2.5.1.29). Catalysed by geranylgeranyl diphosphate synthase, type I: Tpen_0606.

C5 isoprenoid biosynthesis, mevalonate pathway, archaea (module M00849, partly present):
1. Acetyl-CoA <=> Acetoacetyl-CoA. 2 Acetyl-CoA <=> CoA + Acetoacetyl-CoA (R00238, EC 2.3.1.9). Catalysed by acetyl-CoA C-acetyltransferase: Tpen_0765.
2. Acetoacetyl-CoA + Acetyl-CoA <=> (S)-3-Hydroxy-3-methylglutaryl-CoA. (S)-3-Hydroxy-3-methylglutaryl-CoA + CoA <=> Acetyl-CoA + H2O + Acetoacetyl-CoA (R01978, EC 2.3.3.10). Catalysed by hydroxymethylglutaryl-CoA synthase: Tpen_0764.
3. (S)-3-Hydroxy-3-methylglutaryl-CoA <=> (R)-Mevalonate. (R)-Mevalonate + CoA + 2 NAD+ <=> (S)-3-Hydroxy-3-methylglutaryl-CoA + 2 NADH + 2 H+ (R02081, EC 1.1.1.88). Catalysed by hydroxymethylglutaryl-CoA reductase: Tpen_0927.
4. (R)-Mevalonate <=> (R)-5-Phosphomevalonate. ATP + (R)-Mevalonate <=> ADP + (R)-5-Phosphomevalonate (R02245, EC 2.7.1.36). Catalysed by mevalonate kinase: Tpen_0891.
5. (R)-5-Phosphomevalonate <=> trans-Anhydromevalonate 5-phosphate. (R)-5-Phosphomevalonate <=> trans-Anhydromevalonate 5-phosphate + H2O (R12894, EC 4.2.1.182). Catalysed by phosphomecalonate degydratase small subunit: Tpen_0797; phosphomecalonate degydratase large subunit: Tpen_0796.
6. trans-Anhydromevalonate 5-phosphate <=> Isopentenyl phosphate. trans-Anhydromevalonate 5-phosphate <=> Isopentenyl phosphate + CO2 (R12895, EC 4.1.1.126). Catalysed by anhydromevalonate phosphate decarboxylase: Tpen_0404.
7. From the product of step 3: (R)-Mevalonate <=> (R)-Mevalonate 3-phosphate. Reaction R10779. No gene is listed for this step.
8. (R)-Mevalonate 3-phosphate <=> (R)-Mevalonate 3,5-bisphosphate. Reaction R10780. No gene is listed for this step.
9. (R)-Mevalonate 3,5-bisphosphate <=> Isopentenyl phosphate. Reaction R10781. No gene is listed for this step.
10. Isopentenyl phosphate <=> Isopentenyl diphosphate. ATP + Isopentenyl phosphate <=> ADP + Isopentenyl diphosphate (R10093, EC 2.7.4.26). Catalysed by isopentenyl phosphate kinase: Tpen_0607.
11. Isopentenyl diphosphate <=> Dimethylallyl diphosphate (R01123, EC 5.3.3.2). Catalysed by isopentenyl-diphosphate Delta-isomerase: Tpen_0272.

Further reactions:
* (1R,6R)-6-Hydroxy-2-succinylcyclohexa-2,4-diene-1-carboxylate <=> 2-Succinylbenzoate. 2-Succinylbenzoate + H2O <=> (1R,6R)-6-Hydroxy-2-succinylcyclohexa-2,4-diene-1-carboxylate (R04031, EC 4.2.1.113). Catalysed by o-succinylbenzoate synthase: Tpen_0263.
* L-Glutamate <=> L-Glutamyl-tRNA(Glu). tRNA(Glu) + L-Glutamate + ATP <=> L-Glutamyl-tRNA(Glu) + Diphosphate + AMP (R05578, EC 6.1.1.17). Catalysed by glutamyl-tRNA synthetase: Tpen_0816.
* D-Ribulose 1,5-bisphosphate <=> 2-Phosphoglycolate + 3-Phospho-D-glycerate. D-Ribulose 1,5-bisphosphate + Oxygen <=> 3-Phospho-D-glycerate + 2-Phosphoglycolate (R03140, EC 4.1.1.39). Catalysed by ribulose-bisphosphate carboxylase large chain: Tpen_1227.
* 2-Phosphoglycolate <=> Glycolate. 2-Phosphoglycolate + H2O <=> Glycolate + Orthophosphate (R01334, EC 3.1.3.18). Catalysed by phosphoglycolate phosphatase: Tpen_1633.
* Glycolate + Oxygen <=> Glyoxylate + Hydrogen peroxide (R00475, EC 1.1.3.15). Catalysed by glycolate dehydrogenase iron-sulfur subunit: Tpen_1371.
* Glyoxylate + L-Glutamate <=> 2-Oxoglutarate + Glycine. Glycine + 2-Oxoglutarate <=> Glyoxylate + L-Glutamate (R00372, EC 2.6.1.-). Catalysed by glyoxylate aminotransferase: Tpen_0027.
* Hydroxypyruvate <=> D-Glycerate. D-Glycerate + NAD+ <=> Hydroxypyruvate + NADH + H+ (R01388, EC 1.1.1.26). Catalysed by glyoxylate reductase: Tpen_0823.
* FMN <=> FAD. ATP + FMN <=> Diphosphate + FAD (R00161, EC 2.7.7.2). Catalysed by FAD synthetase: Tpen_0688.
* 1,4-Dihydroxy-2-naphthoate + all-trans-Polyprenyl diphosphate <=> Demethylmenaquinol. all-trans-Polyprenyl diphosphate + 1,4-Dihydroxy-2-naphthoate <=> Demethylmenaquinol + Diphosphate + CO2 (R10757, EC 2.5.1.74). Catalysed by 1,4-dihydroxy-2-naphthoate polyprenyltransferase: Tpen_1042, Tpen_1179.
* Demethylmenaquinol <=> Menaquinol. Demethylmenaquinol + S-Adenosyl-L-methionine <=> Menaquinol + S-Adenosyl-L-homocysteine (R09736, EC 2.1.1.163). Catalysed by demethylmenaquinone methyltransferase / 2-methoxy-6-polyprenyl-1,4-benzoquinol methylase: Tpen_0116.
* 4-Hydroxy-3-polyprenylbenzoate <=> 2-Polyprenylphenol. 2-Polyprenylphenol + CO2 <=> 4-Hydroxy-3-polyprenylbenzoate (R04985, EC 4.1.1.98). Catalysed by 4-hydroxy-3-polyprenylbenzoate decarboxylase: Tpen_0091.
* 2-Methoxy-6-all-trans-polyprenyl-1,4-benzoquinol <=> 5-Methoxy-2-methyl-3-(all-trans-polyprenyl)benzene-1,4-diol. S-Adenosyl-L-methionine + 2-Methoxy-6-all-trans-polyprenyl-1,4-benzoquinol <=> S-Adenosyl-L-homocysteine + 5-Methoxy-2-methyl-3-(all-trans-polyprenyl)benzene-1,4-diol (R09737, EC 2.1.1.201). Catalysed by demethylmenaquinone methyltransferase / 2-methoxy-6-polyprenyl-1,4-benzoquinol methylase: Tpen_0116.
* D-Fructose 6-phosphate <=> D-Mannose 6-phosphate. D-Mannose 6-phosphate <=> D-Fructose 6-phosphate (R00772, EC 5.3.1.8). Catalysed by glucose/mannose-6-phosphate isomerase: Tpen_0660.
* D-Mannose 6-phosphate <=> D-Mannose 1-phosphate (R01818, EC 5.4.2.8). Catalysed by phosphomannomutase / phosphoglucomutase: Tpen_0810.
* D-Mannose 1-phosphate <=> GDP-mannose. GTP + D-Mannose 1-phosphate <=> Diphosphate + GDP-mannose (R00885, EC 2.7.7.13). Catalysed by mannose-1-phosphate guanylyltransferase: Tpen_0113, Tpen_0827, Tpen_1726.
* Indoleglycerol phosphate <=> Indole. Indoleglycerol phosphate <=> Indole + D-Glyceraldehyde 3-phosphate (R02340, EC 4.2.1.20). Catalysed by tryptophan synthase beta chain: Tpen_0890.
* L-Methionine <=> S-Adenosyl-L-methionine. Orthophosphate + Diphosphate + S-Adenosyl-L-methionine <=> ATP + L-Methionine + H2O (R00177, EC 2.5.1.6). Catalysed by S-adenosylmethionine synthetase: Tpen_0737.
* L-Aspartate 4-semialdehyde <=> (2S,4S)-4-Hydroxy-2,3,4,5-tetrahydrodipicolinate. L-Aspartate 4-semialdehyde + Pyruvate <=> (2S,4S)-4-Hydroxy-2,3,4,5-tetrahydrodipicolinate + H2O (R10147, EC 4.3.3.7). Catalysed by 4-hydroxy-tetrahydrodipicolinate synthase: Tpen_1666.
* ADP-glucose <=> Amylose. ADP-glucose + Amylose <=> ADP + Amylose (R02421, EC 2.4.1.21). Catalysed by starch synthase: Tpen_0792.
* Ammonia <=> L-Glutamine. ATP + L-Glutamate + Ammonia <=> ADP + Orthophosphate + L-Glutamine (R00253, EC 6.3.1.2). Catalysed by glutamine synthetase: Tpen_1089.
* Carbamoyl phosphate <=> L-Citrulline. Carbamoyl phosphate + L-Ornithine <=> Orthophosphate + L-Citrulline (R01398, EC 2.1.3.3). Catalysed by ornithine carbamoyltransferase: Tpen_0407.
* Indoleglycerol phosphate <=> L-Tryptophan. L-Serine + Indoleglycerol phosphate <=> L-Tryptophan + D-Glyceraldehyde 3-phosphate + H2O (R02722, EC 4.2.1.20). Catalysed by tryptophan synthase beta chain: Tpen_0890.
* O-Phospho-L-homoserine <=> L-Threonine. O-Phospho-L-homoserine + H2O <=> L-Threonine + Orthophosphate (R01466, EC 4.2.3.1). Catalysed by threonine synthase: Tpen_1537.
* D-Glucose 1-phosphate <=> dTDP-glucose. dTTP + D-Glucose 1-phosphate <=> Diphosphate + dTDP-glucose (R02328, EC 2.7.7.24). Catalysed by glucose-1-phosphate thymidylyltransferase: Tpen_0086.
* dTDP-4-oxo-6-deoxy-D-glucose <=> dTDP-4-dehydro-beta-L-rhamnose (R06514, EC 5.1.3.13). Catalysed by dTDP-4-dehydrorhamnose 3,5-epimerase: Tpen_1712.
* Phenylpyruvate <=> L-Phenylalanine. L-Phenylalanine + 2-Oxoglutarate <=> Phenylpyruvate + L-Glutamate (R00694, EC 2.6.1.1). Catalysed by aspartate aminotransferase: Tpen_0081, Tpen_0255, Tpen_1417, Tpen_1664.
* O-Acetyl-L-serine + Hydrogen sulfide <=> L-Cysteine. O-Acetyl-L-serine + Hydrogen sulfide <=> L-Cysteine + Acetate (R00897, EC 2.5.1.47, 2.5.1.65). Catalysed by cysteine synthase: Tpen_1395; cysteine synthase / O-phosphoserine sulfhydrylase / cystathionine beta-synthase: Tpen_1605.
* Acetate <=> Acetyl-CoA. ATP + Acetate + CoA <=> AMP + Diphosphate + Acetyl-CoA (R00235, EC 6.2.1.1). Catalysed by acetyl-CoA synthetase: Tpen_0893, Tpen_1611.
* cis-beta-D-Glucosyl-2-hydroxycinnamate <=> cis-2-Hydroxycinnamate. cis-beta-D-Glucosyl-2-hydroxycinnamate + H2O <=> cis-2-Hydroxycinnamate + D-Glucose (R04998, EC 3.2.1.21). Catalysed by beta-glucosidase: Tpen_1494.
* Malonyl-CoA <=> Dodecanoyl-[acyl-carrier protein]. Malonyl-CoA + Acetyl-CoA <=> Dodecanoyl-[acyl-carrier protein] (R11671). Catalysed by 3-oxoacyl-[acyl-carrier protein] reductase: Tpen_1821.
* L-Aspartate <=> Oxaloacetate. L-Aspartate + 2-Oxoglutarate <=> Oxaloacetate + L-Glutamate (R00355, EC 2.6.1.1). Catalysed by aspartate aminotransferase: Tpen_0081, Tpen_0255, Tpen_1417, Tpen_1664.
* Glycerone phosphate <=> sn-Glycerol 1-phosphate. sn-Glycerol 1-phosphate + NAD+ <=> Glycerone phosphate + NADH + H+ (R05679, EC 1.1.1.261). Catalysed by glycerol-1-phosphate dehydrogenase [NAD(P)+]: Tpen_1231.
* sn-Glycerol 1-phosphate <=> 3-(O-Geranylgeranyl)-sn-glycerol 1-phosphate. Geranylgeranyl diphosphate + sn-Glycerol 1-phosphate <=> Diphosphate + 3-(O-Geranylgeranyl)-sn-glycerol 1-phosphate (R04158, EC 2.5.1.41). Catalysed by phosphoglycerol geranylgeranyltransferase: Tpen_0633.
* 3-(O-Geranylgeranyl)-sn-glycerol 1-phosphate <=> 2,3-Bis-(O-geranylgeranyl)-sn-glycerol 1-phosphate. Geranylgeranyl diphosphate + 3-(O-Geranylgeranyl)-sn-glycerol 1-phosphate <=> Diphosphate + 2,3-Bis-(O-geranylgeranyl)-sn-glycerol 1-phosphate (R04520, EC 2.5.1.42). Catalysed by geranylgeranylglycerol-phosphate geranylgeranyltransferase: Tpen_0636, Tpen_1449.
* 2,3-Bis-(O-geranylgeranyl)-sn-glycerol 1-phosphate <=> CDP-2,3-bis-(O-geranylgeranyl)-sn-glycerol. CTP + 2,3-Bis-(O-geranylgeranyl)-sn-glycerol 1-phosphate <=> Diphosphate + CDP-2,3-bis-(O-geranylgeranyl)-sn-glycerol (R08966, EC 2.7.7.67). Catalysed by CDP-2,3-bis-(O-geranylgeranyl)-sn-glycerol synthase: Tpen_0433.
* 2,3-Bis-(O-geranylgeranyl)-sn-glycerol 1-phosphate <=> 2,3-Bis-(O-phytanyl)-sn-glycerol 1-phosphate. 2,3-Bis-(O-phytanyl)-sn-glycerol 1-phosphate + 8 NAD+ <=> 2,3-Bis-(O-geranylgeranyl)-sn-glycerol 1-phosphate + 8 NADH + 8 H+ (R10325, EC 1.3.1.101). Catalysed by digeranylgeranylglycerophospholipid reductase: Tpen_0114, Tpen_0718.
* 2,3-Bis-(O-geranylgeranyl)-sn-glycerol 1-phosphate <=> 2,3-Bis-(O-phytanyl)-sn-glycerol 1-phosphate. 2,3-Bis-(O-phytanyl)-sn-glycerol 1-phosphate + 8 NADP+ <=> 2,3-Bis-(O-geranylgeranyl)-sn-glycerol 1-phosphate + 8 NADPH + 8 H+ (R10326, EC 1.3.1.101). Catalysed by digeranylgeranylglycerophospholipid reductase: Tpen_0114, Tpen_0718.
* 2,3-Bis-(O-geranylgeranyl)-sn-glycerol 1-phosphate <=> 2,3-Bis-(O-phytanyl)-sn-glycerol 1-phosphate. 2,3-Bis-(O-phytanyl)-sn-glycerol 1-phosphate + Acceptor <=> 2,3-Bis-(O-geranylgeranyl)-sn-glycerol 1-phosphate + Reduced acceptor (R10331, EC 1.3.7.11). Catalysed by digeranylgeranylglycerophospholipid reductase: Tpen_0114, Tpen_0718.
* Glycerone phosphate <=> sn-Glycerol 1-phosphate. sn-Glycerol 1-phosphate + NADP+ <=> Glycerone phosphate + NADPH + H+ (R05680, EC 1.1.1.261). Catalysed by glycerol-1-phosphate dehydrogenase [NAD(P)+]: Tpen_1231.
* Pyruvate <=> Phosphoenolpyruvate. ATP + Pyruvate + H2O <=> AMP + Phosphoenolpyruvate + Orthophosphate (R00199, EC 2.7.9.2). Catalysed by pyruvate, water dikinase: Tpen_0588.
* Pyruvate <=> Phosphoenolpyruvate. ATP + Pyruvate <=> ADP + Phosphoenolpyruvate (R00200, EC 2.7.1.40). Catalysed by pyruvate kinase: Tpen_0330.
* Pyruvate <=> Acetyl-CoA. 2 Reduced ferredoxin + Acetyl-CoA + CO2 + 2 H+ <=> 2 Oxidized ferredoxin + Pyruvate + CoA (R01196, EC 1.2.7.1, 1.2.7.11). Catalysed by pyruvate ferredoxin oxidoreductase alpha subunit: Tpen_0542, Tpen_0573; pyruvate ferredoxin oxidoreductase beta subunit: Tpen_0543, Tpen_0574; pyruvate ferredoxin oxidoreductase delta subunit: Tpen_0541, Tpen_0572; pyruvate ferredoxin oxidoreductase gamma subunit: Tpen_0540, Tpen_0571; 2-oxoglutarate/2-oxoacid ferredoxin oxidoreductase subunit alpha: Tpen_0857, Tpen_1456; 2-oxoglutarate/2-oxoacid ferredoxin oxidoreductase subunit beta: Tpen_0856, Tpen_1455.
* Oxaloacetate <=> Phosphoenolpyruvate. GTP + Oxaloacetate <=> GDP + Phosphoenolpyruvate + CO2 (R00431, EC 4.1.1.32). Catalysed by phosphoenolpyruvate carboxykinase (GTP): Tpen_1532.
* Oxaloacetate <=> Phosphoenolpyruvate. ITP + Oxaloacetate <=> IDP + Phosphoenolpyruvate + CO2 (R00726, EC 4.1.1.32). Catalysed by phosphoenolpyruvate carboxykinase (GTP): Tpen_1532.
* L-Tyrosine <=> 3-(4-Hydroxyphenyl)pyruvate. L-Tyrosine + 2-Oxoglutarate <=> 3-(4-Hydroxyphenyl)pyruvate + L-Glutamate (R00734, EC 2.6.1.1). Catalysed by aspartate aminotransferase: Tpen_0081, Tpen_0255, Tpen_1417, Tpen_1664.
* L-Valine <=> 3-Methyl-2-oxobutanoic acid. L-Valine + Pyruvate <=> 3-Methyl-2-oxobutanoic acid + L-Alanine (R01215, EC 2.6.1.66). Catalysed by alanine-synthesizing transaminase: Tpen_0027.
* 2-Oxoglutarate <=> Succinyl-CoA. 2 Reduced ferredoxin + Succinyl-CoA + CO2 + 2 H+ <=> 2 Oxidized ferredoxin + 2-Oxoglutarate + CoA (R01197, EC 1.2.7.11, 1.2.7.3). Catalysed by 2-oxoglutarate/2-oxoacid ferredoxin oxidoreductase subunit alpha: Tpen_0857, Tpen_1456; 2-oxoglutarate/2-oxoacid ferredoxin oxidoreductase subunit beta: Tpen_0856, Tpen_1455.
* L-Glutamate <=> 2-Oxoglutarate. 2 L-Glutamate + NADP+ <=> L-Glutamine + 2-Oxoglutarate + NADPH + H+ (R00114, EC 1.4.1.13). Catalysed by glutamate synthase (NADPH) small chain: Tpen_1766.
* Heme <=> Heme O. Heme + H2O + trans,trans-Farnesyl diphosphate <=> Heme O + Diphosphate (R07411, EC 2.5.1.141). Catalysed by heme o synthase: Tpen_1040.
* 3-Phospho-D-glycerate <=> 3-Phospho-D-glyceroyl phosphate. ATP + 3-Phospho-D-glycerate <=> ADP + 3-Phospho-D-glyceroyl phosphate (R01512, EC 2.7.2.3). Catalysed by phosphoglycerate kinase: Tpen_0773.
* L-Serine <=> Pyruvate. L-Serine <=> Pyruvate + Ammonia (R00220, EC 4.3.1.19). Catalysed by threonine dehydratase: Tpen_0611.
* L-Serine <=> L-Cysteine. L-Serine + Hydrogen sulfide <=> L-Cysteine + H2O (R00891, EC 4.2.1.22). Catalysed by cysteine synthase / O-phosphoserine sulfhydrylase / cystathionine beta-synthase: Tpen_1605.
* L-Serine <=> L-Cystathionine. L-Serine + L-Homocysteine <=> L-Cystathionine + H2O (R01290, EC 4.2.1.22). Catalysed by cysteine synthase / O-phosphoserine sulfhydrylase / cystathionine beta-synthase: Tpen_1605.
* L-Homocysteine <=> L-Methionine. 5-Methyltetrahydropteroyltri-L-glutamate + L-Homocysteine <=> Tetrahydropteroyltri-L-glutamate + L-Methionine (R04405, EC 2.1.1.14). Catalysed by 5-methyltetrahydropteroyltriglutamate--homocysteine methyltransferase: Tpen_1819.
* D-Glycerate <=> 2-Phospho-D-glycerate. D-Glycerate + ATP <=> 2-Phospho-D-glycerate + ADP (R08572, EC 2.7.1.165). Catalysed by glycerate 2-kinase: Tpen_0207.
* 2-Phospho-D-glycerate <=> Phosphoenolpyruvate. 2-Phospho-D-glycerate <=> Phosphoenolpyruvate + H2O (R00658, EC 4.2.1.11). Catalysed by enolase 1/2/3: Tpen_0112.
* 2-Phospho-D-glycerate <=> 3-Phospho-D-glycerate (R01518, EC 5.4.2.12). Catalysed by 2,3-bisphosphoglycerate-independent phosphoglycerate mutase: Tpen_1046, Tpen_1567.
* Ammonia <=> Carbamoyl phosphate. ATP + Ammonia + HCO3- <=> ADP + Carbamoyl phosphate + H2O (R00150, EC 2.7.2.2). Catalysed by carbamate kinase: Tpen_0172.
* L-Proline <=> (S)-1-Pyrroline-5-carboxylate. L-Proline + NAD+ <=> (S)-1-Pyrroline-5-carboxylate + NADH + H+ (R01248, EC 1.5.1.2). Catalysed by pyrroline-5-carboxylate reductase: Tpen_1839.
* L-Proline <=> (S)-1-Pyrroline-5-carboxylate. L-Proline + NADP+ <=> (S)-1-Pyrroline-5-carboxylate + NADPH + H+ (R01251, EC 1.5.1.2). Catalysed by pyrroline-5-carboxylate reductase: Tpen_1839.
* ATP + Glycerol <=> ADP + sn-Glycerol 3-phosphate (R00847, EC 2.7.1.30). Catalysed by glycerol kinase: Tpen_1128, Tpen_1373.
* ADP <=> ATP. ATP + H2O <=> ADP + Orthophosphate (R00086, EC 3.6.1.15). Catalysed by nucleoside-triphosphatase: Tpen_1005.
* S-Adenosylmethioninamine + Putrescine <=> Spermidine. S-Adenosylmethioninamine + Putrescine <=> 5'-Methylthioadenosine + Spermidine (R01920, EC 2.5.1.16). Catalysed by spermidine synthase: Tpen_0120, Tpen_1382.
* sn-Glycerol 3-phosphate <=> Glycerone phosphate. sn-Glycerol 3-phosphate + FAD <=> Glycerone phosphate + FADH2 (R00848, EC 1.1.5.3). Catalysed by glycerol-3-phosphate dehydrogenase: Tpen_1127, Tpen_1375.
* 2-Polyprenyl-6-methoxy-1,4-benzoquinone <=> 2-Polyprenyl-3-methyl-6-methoxy-1,4-benzoquinone. 2-Polyprenyl-6-methoxy-1,4-benzoquinone + S-Adenosyl-L-methionine <=> 2-Polyprenyl-3-methyl-6-methoxy-1,4-benzoquinone + S-Adenosyl-L-homocysteine (R08774). Catalysed by demethylmenaquinone methyltransferase / 2-methoxy-6-polyprenyl-1,4-benzoquinol methylase: Tpen_0116.
* D-Fructose 1,6-bisphosphate <=> Glycerone phosphate + D-Glyceraldehyde 3-phosphate (R01068, EC 4.1.2.13). Catalysed by fructose 1,6-bisphosphate aldolase/phosphatase: Tpen_0196; fructose-bisphosphate aldolase, class I: Tpen_0837, Tpen_1648.
* D-Glyceraldehyde 3-phosphate <=> Glycerone phosphate (R01015, EC 5.3.1.1). Catalysed by triosephosphate isomerase (TIM): Tpen_0880.
* D-Glyceraldehyde 3-phosphate <=> 3-Phospho-D-glyceroyl phosphate. D-Glyceraldehyde 3-phosphate + Orthophosphate + NAD+ <=> 3-Phospho-D-glyceroyl phosphate + NADH + H+ (R01061, EC 1.2.1.12, 1.2.1.59). Catalysed by glyceraldehyde 3-phosphate dehydrogenase (phosphorylating): Tpen_0757; glyceraldehyde-3-phosphate dehydrogenase (NAD(P)+) (phosphorylating): Tpen_1765.
* D-Glyceraldehyde 3-phosphate <=> 3-Phospho-D-glyceroyl phosphate. D-Glyceraldehyde 3-phosphate + Orthophosphate + NADP+ <=> 3-Phospho-D-glyceroyl phosphate + NADPH + H+ (R01063, EC 1.2.1.59). Catalysed by glyceraldehyde-3-phosphate dehydrogenase (NAD(P)+) (phosphorylating): Tpen_1765.
* D-Ribose 5-phosphate <=> 5-Phospho-alpha-D-ribose 1-diphosphate. ATP + D-Ribose 5-phosphate <=> AMP + 5-Phospho-alpha-D-ribose 1-diphosphate (R01049, EC 2.7.6.1). Catalysed by ribose-phosphate pyrophosphokinase: Tpen_0317, Tpen_0386.
* D-Ribose 5-phosphate <=> D-Ribulose 5-phosphate (R01056, EC 5.3.1.6). Catalysed by ribose 5-phosphate isomerase A: Tpen_0327; ribose 5-phosphate isomerase B: Tpen_1241.
* D-Fructose 6-phosphate <=> D-Fructose 1,6-bisphosphate. D-Fructose 1,6-bisphosphate + H2O <=> D-Fructose 6-phosphate + Orthophosphate (R00762, EC 3.1.3.11). Catalysed by fructose 1,6-bisphosphate aldolase/phosphatase: Tpen_0196.
* Indole <=> L-Tryptophan. L-Serine + Indole <=> L-Tryptophan + H2O (R00674, EC 4.2.1.20). Catalysed by tryptophan synthase beta chain: Tpen_0890.
* S-Adenosyl-L-methionine <=> S-Adenosylmethioninamine. S-Adenosyl-L-methionine + H+ <=> S-Adenosylmethioninamine + CO2 (R00178, EC 4.1.1.50). Catalysed by S-adenosylmethionine decarboxylase: Tpen_0441.
* L-Arginine <=> Agmatine. L-Arginine <=> Agmatine + CO2 (R00566, EC 4.1.1.19). Catalysed by arginine decarboxylase: Tpen_0872.
* Agmatine <=> Putrescine. Agmatine + H2O <=> Putrescine + Urea (R01157, EC 3.5.3.11). Catalysed by agmatinase: Tpen_0509.
* D-Glucose 1-phosphate <=> alpha-D-Glucose 6-phosphate (R00959, EC 5.4.2.2). Catalysed by phosphomannomutase / phosphoglucomutase: Tpen_0810.
* alpha-D-Glucose 6-phosphate <=> beta-D-Glucose 6-phosphate (R02739, EC 5.3.1.9). Catalysed by glucose/mannose-6-phosphate isomerase: Tpen_0660.
* alpha-D-Glucose 6-phosphate <=> beta-D-Fructose 6-phosphate (R02740, EC 5.3.1.9). Catalysed by glucose/mannose-6-phosphate isomerase: Tpen_0660.
* alpha-D-Glucose 6-phosphate <=> D-Fructose 6-phosphate (R13199, EC 5.3.1.9). Catalysed by glucose/mannose-6-phosphate isomerase: Tpen_0660.
* D-Glucose 1-phosphate <=> D-Glucose 6-phosphate (R08639, EC 5.4.2.2). Catalysed by phosphomannomutase / phosphoglucomutase: Tpen_0810.
* D-Glucose 6-phosphate <=> D-Glucose. ATP + D-Glucose <=> ADP + D-Glucose 6-phosphate (R00299, EC 2.7.1.2). Catalysed by glucokinase: Tpen_0901.
* D-Gluconic acid <=> 6-Phospho-D-gluconate. ATP + D-Gluconic acid <=> ADP + 6-Phospho-D-gluconate (R01737, EC 2.7.1.12). Catalysed by gluconokinase: Tpen_1616, Tpen_1622.
* D-Glucose 6-phosphate <=> D-Fructose 6-phosphate (R00771, EC 5.3.1.9). Catalysed by glucose/mannose-6-phosphate isomerase: Tpen_0660.
* D-Glucose 6-phosphate <=> 1D-myo-Inositol 3-phosphate (R07324, EC 5.5.1.4). Catalysed by myo-inositol-1-phosphate synthase: Tpen_1660.
* 1D-myo-Inositol 3-phosphate <=> myo-Inositol. 1D-myo-Inositol 3-phosphate + H2O <=> myo-Inositol + Orthophosphate (R01187, EC 3.1.3.25). Catalysed by myo-inositol-1(or 4)-monophosphatase: Tpen_0200.
* myo-Inositol <=> 2,4,6/3,5-Pentahydroxycyclohexanone. myo-Inositol + NAD+ <=> 2,4,6/3,5-Pentahydroxycyclohexanone + NADH + H+ (R01183, EC 1.1.1.18). Catalysed by myo-inositol 2-dehydrogenase / D-chiro-inositol 1-dehydrogenase: Tpen_1013.
* Starch <=> D-Glucose 1-phosphate. Starch + Orthophosphate <=> Amylose + D-Glucose 1-phosphate (R02111, EC 2.4.1.1). Catalysed by glycogen phosphorylase: Tpen_1778; 4-alpha-glucanotransferase: Tpen_0210, Tpen_0791.
* Starch <=> Maltose + Dextrin. Starch <=> Dextrin + Maltose (R02112, EC 3.2.1.1, 3.2.1.133). Catalysed by cyclomaltodextrinase / maltogenic alpha-amylase / neopullulanase: Tpen_1458; alpha-amylase: Tpen_0135.
* Maltodextrin <=> Maltose. Maltodextrin + H2O <=> Maltose (R11262, EC 3.2.1.1, 3.2.1.133). Catalysed by cyclomaltodextrinase / maltogenic alpha-amylase / neopullulanase: Tpen_1458; alpha-amylase: Tpen_0135.
* Succinate <=> Succinyl-CoA. ATP + Succinate + CoA <=> ADP + Orthophosphate + Succinyl-CoA (R00405, EC 6.2.1.5). Catalysed by succinyl-CoA synthetase alpha subunit: Tpen_0517; succinyl-CoA synthetase beta subunit: Tpen_0516.
* Succinate <=> Fumarate. Quinone + Succinate <=> Hydroquinone + Fumarate (R02164, EC 1.3.5.1). Catalysed by succinate dehydrogenase iron-sulfur subunit: Tpen_1126; succinate dehydrogenase cytochrome b subunit: Tpen_1125; succinate dehydrogenase membrane anchor subunit: Tpen_1124.
* L-Threonine <=> 2-Oxobutanoate. L-Threonine <=> 2-Oxobutanoate + Ammonia (R00996, EC 4.3.1.19). Catalysed by threonine dehydratase: Tpen_0611.
* AMP <=> ADP. ATP + AMP <=> 2 ADP (R00127, EC 2.7.4.3). Catalysed by adenylate kinase: Tpen_0010, Tpen_0167, Tpen_0438; adenylate kinase: Tpen_0444.
* IMP <=> Xanthosine 5'-phosphate. IMP + NAD+ + H2O <=> Xanthosine 5'-phosphate + NADH + H+ (R01130, EC 1.1.1.205). Catalysed by IMP dehydrogenase: Tpen_1064.
* Xanthosine 5'-phosphate <=> Xanthosine. Xanthosine 5'-phosphate + H2O <=> Xanthosine + Orthophosphate (R02719, EC 3.1.3.5). Catalysed by 5'/3'-nucleotidase: Tpen_0142, Tpen_1004.
* L-Asparagine <=> L-Aspartate. L-Asparagine + H2O <=> L-Aspartate + Ammonia (R00485, EC 3.5.1.1). Catalysed by L-asparaginase / beta-aspartyl-peptidase: Tpen_0841.
* Ethanol <=> Acetaldehyde. Ethanol + NAD+ <=> Acetaldehyde + NADH + H+ (R00754, EC 1.1.1.1). Catalysed by alcohol dehydrogenase: Tpen_1516.
* beta-D-Glucose <=> beta-D-Glucose 6-phosphate. ATP + beta-D-Glucose <=> ADP + beta-D-Glucose 6-phosphate (R01600, EC 2.7.1.2). Catalysed by glucokinase: Tpen_0901.
* alpha-D-Glucose <=> alpha-D-Glucose 6-phosphate. ATP + alpha-D-Glucose <=> ADP + alpha-D-Glucose 6-phosphate (R01786, EC 2.7.1.2). Catalysed by glucokinase: Tpen_0901.
* Prunasin <=> Mandelonitrile. Prunasin + H2O <=> Mandelonitrile + D-Glucose (R02558, EC 3.2.1.21). Catalysed by beta-glucosidase: Tpen_1494.
* Prunasin <=> Amygdalin. Prunasin + D-Glucose <=> Amygdalin + H2O (R02985, EC 3.2.1.21). Catalysed by beta-glucosidase: Tpen_1494.
* 2-Octaprenyl-6-methoxy-1,4-benzoquinone <=> 2-Octaprenyl-3-methyl-6-methoxy-1,4-benzoquinone. 2-Octaprenyl-6-methoxy-1,4-benzoquinone + S-Adenosyl-L-methionine <=> 2-Octaprenyl-3-methyl-6-methoxy-1,4-benzoquinone + S-Adenosyl-L-homocysteine (R04990). Catalysed by demethylmenaquinone methyltransferase / 2-methoxy-6-polyprenyl-1,4-benzoquinol methylase: Tpen_0116.
* UDP-glucose <=> D-Glucose 1-phosphate. UTP + D-Glucose 1-phosphate <=> Diphosphate + UDP-glucose (R00289, EC 2.7.7.9). Catalysed by UTP--glucose-1-phosphate uridylyltransferase: Tpen_1720, Tpen_1829.

Modules complete in this genome:
* C10-C20 isoprenoid biosynthesis, bacteria (M00364)
* C10-C20 isoprenoid biosynthesis, archaea (M00365)
